iRH830_sap.smbl (St659/SodalisFBAEvolution): Alanine and Aspartate Metabolism
Organism: an organism or community that the file does not name
7 reactions.
The model file names no subsystems; reactions are grouped by the subsystem or pathway that their identifiers have in BiGG, VMH, KEGG or MetaCyc, so a group may be only a fragment of its pathway.

reaction | equation | compartment | EC | gene rule | PMID
ALAR: Alanine racemase | L-Alanine <-> D-Alanine | cytosol | 5.1.1.1 | - | -
DAAD: D-Amino acid dehydrogenase | D-Alanine + Flavin adenine dinucleotide oxidized + H2O -> Flavin adenine dinucleotide reduced + Ammonium + Pyruvate | cytosol | 1.4.99.1 | - | -
ALATA_L: L-alanine transaminase | 2-Oxoglutarate + L-Alanine <-> L-Glutamate + Pyruvate | cytosol | 2.6.1.2 | - | -
ASPTA: Aspartate transaminase | 2-Oxoglutarate + L-Aspartate <-> L-Glutamate + Oxaloacetate | cytosol | 2.6.1.1 | - | -
ASNN: L-asparaginase | L-Asparagine + H2O -> L-Aspartate + Ammonium | cytosol | 3.5.1.1, 3.5.1.38, 3.5.5.4 | - | -
ASNS1: Asparagine synthase (glutamine-hydrolysing) | L-Aspartate + ATP C10H12N5O13P3 + L-Glutamine + H2O -> AMP C10H12N5O7P + L-Asparagine + L-Glutamate + H+ + Diphosphate | cytosol | 6.3.5.4 | - | -
ASPT: L-aspartase | L-Aspartate -> Fumarate + Ammonium | cytosol | 4.3.1.1 | - | -